322505.0 (lanl/friendlyNets): Streptomycin biosynthesis
Organism: Sharpea azabuensis
4 reactions and 6 genes.
The model file names no subsystems; reactions are grouped by the subsystem or pathway that their identifiers have in BiGG, VMH, KEGG or MetaCyc, so a group may be only a fragment of its pathway.

- Glucose-1-phosphate + TTP -> PPi + dTDPglucose in the cytosol. dTTP:alpha-D-glucose-1-phosphate thymidylyltransferase (EC 2.7.7.24), encoded by SFD56707.1.
- dTDPglucose -> H2O + dTDP-4-oxo-6-deoxy-D-glucose in the cytosol. dTDPglucose 4,6-hydro-lyase (EC 4.2.1.46), encoded by SFD56667.1.
- dTDP-4-oxo-6-deoxy-D-glucose <-> dTDP-4-oxo-L-rhamnose in the cytosol. dTDP-4-dehydro-6-deoxy-D-glucose 3,5-epimerase (EC 5.1.3.13), encoded by SFD56401.1 or SFD56584.1.
- dTDP-rhamnose + NADP <-> NADPH + H+ + dTDP-4-oxo-L-rhamnose in the cytosol. dTDP-6-deoxy-L-mannose:NADP+ 4-oxidoreductase (EC 1.1.1.133), encoded by SFD43745.1 or SFD56626.1.